# Microbial metabolism in diverse environments - Staphylococcus delphini (part 1 of 2)
KEGG pathway sdp01120
Organism: Staphylococcus delphini (Prokaryotes > Bacteria > Bacilli > Staphylococcus)
Derived from the reference map by orthology, which does not show that the pathway is active here.
Class: Pathway map

Pentose phosphate pathway (Pentose phosphate cycle) (module M00004, complete in this genome)
Step 1: beta-D-Glucose 6-phosphate <=> D-Glucono-1,5-lactone 6-phosphate. beta-D-Glucose 6-phosphate + NADP+ <=> D-Glucono-1,5-lactone 6-phosphate + NADPH + H+ (R02736, EC 1.1.1.363, 1.1.1.49). Catalysed by glucose-6-phosphate 1-dehydrogenase: zwf (NCTC12225_01507). Alternatively: beta-D-Glucose 6-phosphate + NAD+ <=> D-Glucono-1,5-lactone 6-phosphate + NADH + H+ (R10907, EC 1.1.1.363). Catalysed by glucose-6-phosphate 1-dehydrogenase: zwf.
Step 2: D-Glucono-1,5-lactone 6-phosphate <=> 6-Phospho-D-gluconate. D-Glucono-1,5-lactone 6-phosphate + H2O <=> 6-Phospho-D-gluconate (R02035, EC 3.1.1.31). Catalysed by 6-phosphogluconolactonase: NCTC12225_00890.
Step 3: 6-Phospho-D-gluconate <=> D-Ribulose 5-phosphate. 6-Phospho-D-gluconate + NADP+ <=> D-Ribulose 5-phosphate + CO2 + NADPH + H+ (R01528, EC 1.1.1.44). Catalysed by 6-phosphogluconate dehydrogenase: gnd (NCTC12225_01504). Alternatively: 6-Phospho-D-gluconate + NAD+ <=> D-Ribulose 5-phosphate + CO2 + NADH + H+ (R10221, EC 1.1.1.343). Catalysed by 6-phosphogluconate dehydrogenase: gnd.
Step 4: D-Ribulose 5-phosphate <=> D-Xylulose 5-phosphate (R01529, EC 5.1.3.1). Catalysed by ribulose-phosphate 3-epimerase: rpe (NCTC12225_01812).
Step 5: From the product of step 3: D-Ribulose 5-phosphate <=> D-Ribose 5-phosphate. D-Ribose 5-phosphate <=> D-Ribulose 5-phosphate (R01056, EC 5.3.1.6). Catalysed by ribose 5-phosphate isomerase A: rpiA (NCTC12225_00558).
Step 6: D-Ribose 5-phosphate + D-Xylulose 5-phosphate <=> Sedoheptulose 7-phosphate + D-Glyceraldehyde 3-phosphate. Sedoheptulose 7-phosphate + D-Glyceraldehyde 3-phosphate <=> D-Ribose 5-phosphate + D-Xylulose 5-phosphate (R01641, EC 2.2.1.1). Catalysed by transketolase: tkt (NCTC12225_01638).
Step 7: Sedoheptulose 7-phosphate + D-Glyceraldehyde 3-phosphate <=> D-Erythrose 4-phosphate + D-Fructose 6-phosphate (R08575, EC 2.2.1.2). Catalysed by transaldolase: tal (NCTC12225_01221).
Step 8: D-Erythrose 4-phosphate + D-Xylulose 5-phosphate <=> D-Fructose 6-phosphate + D-Glyceraldehyde 3-phosphate. D-Fructose 6-phosphate + D-Glyceraldehyde 3-phosphate <=> D-Erythrose 4-phosphate + D-Xylulose 5-phosphate (R01067, EC 2.2.1.1). Catalysed by transketolase: tkt.
Step 9: D-Fructose 6-phosphate <=> alpha-D-Glucose 6-phosphate. alpha-D-Glucose 6-phosphate <=> D-Fructose 6-phosphate (R13199, EC 5.3.1.9). Catalysed by glucose-6-phosphate isomerase: pgi (NCTC12225_02102).
Step 10: alpha-D-Glucose 6-phosphate <=> beta-D-Glucose 6-phosphate (R02739, EC 5.3.1.9). Catalysed by glucose-6-phosphate isomerase: pgi.

Ascorbate degradation, ascorbate => D-xylulose-5P (module M00550, complete in this genome)
Step 1: Ascorbate <=> L-Ascorbate 6-phosphate. Protein N(pi)-phospho-L-histidine + Ascorbate <=> Protein histidine + L-Ascorbate 6-phosphate (R07671, EC 2.7.1.194). Catalysed by ascorbate PTS system EIIA or EIIAB component: cmtB (NCTC12225_00238), sgaC (NCTC12225_01200); ascorbate PTS system EIIB component: NCTC12225_00239, sgaB (NCTC12225_01199); ascorbate PTS system EIIC component: ulaA (NCTC12225_00240), sgaT (NCTC12225_01198).
Step 2: L-Ascorbate 6-phosphate <=> 3-Dehydro-L-gulonate 6-phosphate. L-Ascorbate 6-phosphate + H2O <=> 3-Dehydro-L-gulonate 6-phosphate (R07677, EC 3.1.1.-). Catalysed by L-ascorbate 6-phosphate lactonase: ulaG (NCTC12225_01197).
Step 3: 3-Dehydro-L-gulonate 6-phosphate <=> L-Xylulose 5-phosphate. 3-Dehydro-L-gulonate 6-phosphate + H+ <=> L-Xylulose 5-phosphate + CO2 (R07125, EC 4.1.1.85). Catalysed by 3-dehydro-L-gulonate-6-phosphate decarboxylase: ulaD (NCTC12225_01201).
Step 4: L-Xylulose 5-phosphate <=> L-Ribulose 5-phosphate. L-Ribulose 5-phosphate <=> L-Xylulose 5-phosphate (R03244, EC 5.1.3.22). Catalysed by L-ribulose-5-phosphate 3-epimerase: ulaE (NCTC12225_01202).
Step 5: L-Ribulose 5-phosphate <=> D-Xylulose 5-phosphate (R05850, EC 5.1.3.4). Catalysed by L-ribulose-5-phosphate 4-epimerase: araD (NCTC12225_01203).

Formaldehyde assimilation, ribulose monophosphate pathway (module M00345, complete in this genome)
Step 1: D-Ribulose 5-phosphate + Formaldehyde <=> D-arabino-Hex-3-ulose 6-phosphate (R05338, EC 4.1.2.43). Catalysed by 3-hexulose-6-phosphate synthase: hxlA (NCTC12225_02420).
Step 2: D-arabino-Hex-3-ulose 6-phosphate <=> D-Fructose 6-phosphate (R05339, EC 5.3.1.27). Catalysed by 6-phospho-3-hexuloisomerase: hxlB (NCTC12225_02419).
Step 3: D-Fructose 6-phosphate <=> D-Fructose 1,6-bisphosphate. ATP + D-Fructose 6-phosphate <=> ADP + D-Fructose 1,6-bisphosphate (R00756, EC 2.7.1.11). Catalysed by 6-phosphofructokinase 1: pfkA (NCTC12225_01314).
Step 4: D-Fructose 1,6-bisphosphate <=> D-Glyceraldehyde 3-phosphate. D-Fructose 1,6-bisphosphate <=> Glycerone phosphate + D-Glyceraldehyde 3-phosphate (R01068, EC 4.1.2.13). Catalysed by fructose-bisphosphate aldolase, class I: fda (NCTC12225_00248); fructose-bisphosphate aldolase, class II: fba (NCTC12225_00770).

Phosphate acetyltransferase-acetate kinase pathway, acetyl-CoA => acetate (module M00579, complete in this genome)
Step 1: Acetyl-CoA <=> Acetyl phosphate. Acetyl-CoA + Orthophosphate <=> CoA + Acetyl phosphate (R00230, EC 2.3.1.8). Catalysed by phosphate acetyltransferase: pta_2 (NCTC12225_02394).
Step 2: Acetyl phosphate <=> Acetate. ATP + Acetate <=> ADP + Acetyl phosphate (R00315, EC 2.7.2.1). Catalysed by acetate kinase: ackA (NCTC12225_01301).

Reductive pentose phosphate cycle (Calvin cycle) (module M00165, partly present)
Step 1: CO2 + D-Ribulose 1,5-bisphosphate <=> 3-Phospho-D-glycerate. Reaction R00024. No gene is listed for this step.
Step 2: 3-Phospho-D-glycerate <=> 3-Phospho-D-glyceroyl phosphate. ATP + 3-Phospho-D-glycerate <=> ADP + 3-Phospho-D-glyceroyl phosphate (R01512, EC 2.7.2.3). Catalysed by phosphoglycerate kinase: pgk (NCTC12225_02188).
Step 3: 3-Phospho-D-glyceroyl phosphate <=> D-Glyceraldehyde 3-phosphate. D-Glyceraldehyde 3-phosphate + Orthophosphate + NAD+ <=> 3-Phospho-D-glyceroyl phosphate + NADH + H+ (R01061, EC 1.2.1.12, 1.2.1.59). Catalysed by glyceraldehyde 3-phosphate dehydrogenase (phosphorylating): gapA (NCTC12225_02189); glyceraldehyde-3-phosphate dehydrogenase (NAD(P)+) (phosphorylating): gapB (NCTC12225_01323). Alternatively: D-Glyceraldehyde 3-phosphate + Orthophosphate + NADP+ <=> 3-Phospho-D-glyceroyl phosphate + NADPH + H+ (R01063, EC 1.2.1.59). Catalysed by glyceraldehyde-3-phosphate dehydrogenase (NAD(P)+) (phosphorylating): gapB.
Step 4: D-Glyceraldehyde 3-phosphate <=> Glycerone phosphate (R01015, EC 5.3.1.1). Catalysed by triosephosphate isomerase (TIM): tpiA (NCTC12225_02187).
Step 5: D-Glyceraldehyde 3-phosphate + Glycerone phosphate <=> D-Fructose 1,6-bisphosphate. Reaction R01068 (fda, fba), as in step 4 of module M00345.
Step 6: D-Fructose 1,6-bisphosphate <=> D-Fructose 6-phosphate. D-Fructose 1,6-bisphosphate + H2O <=> D-Fructose 6-phosphate + Orthophosphate (R00762, EC 3.1.3.11). Catalysed by fructose-1,6-bisphosphatase III: fbp (NCTC12225_00426).
Step 7: D-Fructose 6-phosphate + D-Glyceraldehyde 3-phosphate <=> D-Erythrose 4-phosphate + D-Xylulose 5-phosphate. Reaction R01067 (tkt), as in step 8 of module M00004.
Step 8: D-Erythrose 4-phosphate + Glycerone phosphate <=> Sedoheptulose 1,7-bisphosphate. Sedoheptulose 1,7-bisphosphate <=> Glycerone phosphate + D-Erythrose 4-phosphate (R01829, EC 4.1.2.13). Catalysed by fructose-bisphosphate aldolase, class I: fda; fructose-bisphosphate aldolase, class II: fba.
Step 9: From the product of step 7: D-Erythrose 4-phosphate + D-Fructose 6-phosphate <=> Sedoheptulose 7-phosphate + D-Glyceraldehyde 3-phosphate. Reaction R08575 (tal), as in step 7 of module M00004.
Step 10: From the product of step 8: Sedoheptulose 1,7-bisphosphate <=> Sedoheptulose 7-phosphate. Reaction R01845. No gene is listed for this step.
Step 11: Sedoheptulose 7-phosphate + D-Glyceraldehyde 3-phosphate <=> D-Ribose 5-phosphate + D-Xylulose 5-phosphate. Reaction R01641 (tkt), as in step 6 of module M00004.
Step 12: D-Ribose 5-phosphate <=> D-Ribulose 5-phosphate. Reaction R01056 (rpiA), as in step 5 of module M00004.
Step 13: From the product of step 11: D-Xylulose 5-phosphate <=> D-Ribulose 5-phosphate. Reaction R01529 (rpe), as in step 4 of module M00004.
Step 14: D-Ribulose 5-phosphate <=> D-Ribulose 1,5-bisphosphate. Reaction R01523. No gene is listed for this step.

Reductive citrate cycle (Arnon-Buchanan cycle) (module M00173, partly present)
Step 1: Acetyl-CoA <=> Pyruvate. 2 Reduced ferredoxin + Acetyl-CoA + CO2 + 2 H+ <=> 2 Oxidized ferredoxin + Pyruvate + CoA (R01196, EC 1.2.7.11). Catalysed by 2-oxoglutarate/2-oxoacid ferredoxin oxidoreductase subunit alpha: NCTC12225_01709; 2-oxoglutarate/2-oxoacid ferredoxin oxidoreductase subunit beta: porB (NCTC12225_01708).
Step 2: Pyruvate <=> Phosphoenolpyruvate. ATP + Pyruvate + Orthophosphate <=> AMP + Phosphoenolpyruvate + Diphosphate (R00206, EC 2.7.9.1). Catalysed by pyruvate, orthophosphate dikinase: ppdK (NCTC12225_02574).
Step 3: Phosphoenolpyruvate <=> Oxaloacetate. Reaction R00345. No gene is listed for this step.
* Alternative to steps 2-3: Pyruvate <=> Oxaloacetate. ATP + Pyruvate + HCO3- <=> ADP + Orthophosphate + Oxaloacetate (R00344, EC 6.4.1.1). Catalysed by pyruvate carboxylase: pyc (NCTC12225_01916).
Step 4: Oxaloacetate <=> (S)-Malate. (S)-Malate + NAD+ <=> Oxaloacetate + NADH + H+ (R00342, EC 1.1.1.37). Catalysed by malate dehydrogenase: mdh (NCTC12225_02273).
Step 5: (S)-Malate <=> Fumarate. (S)-Malate <=> Fumarate + H2O (R01082, EC 4.2.1.2). Catalysed by fumarate hydratase, class II: fumC (NCTC12225_00999).
Step 6: Fumarate <=> Succinate. Quinone + Succinate <=> Hydroquinone + Fumarate (R02164, EC 1.3.5.1). Catalysed by succinate dehydrogenase flavoprotein subunit: sdhA (NCTC12225_01888); succinate dehydrogenase iron-sulfur subunit: sdhB (NCTC12225_01887); succinate dehydrogenase cytochrome b subunit: sdhC (NCTC12225_01889).
Step 7: Succinate <=> Succinyl-CoA. ATP + Succinate + CoA <=> ADP + Orthophosphate + Succinyl-CoA (R00405, EC 6.2.1.5). Catalysed by succinyl-CoA synthetase alpha subunit: sucD (NCTC12225_01768); succinyl-CoA synthetase beta subunit: sucC (NCTC12225_01769).
Step 8: Succinyl-CoA <=> 2-Oxoglutarate. 2 Reduced ferredoxin + Succinyl-CoA + CO2 + 2 H+ <=> 2 Oxidized ferredoxin + 2-Oxoglutarate + CoA (R01197, EC 1.2.7.11, 1.2.7.3). Catalysed by 2-oxoglutarate/2-oxoacid ferredoxin oxidoreductase subunit alpha: NCTC12225_01709; 2-oxoglutarate/2-oxoacid ferredoxin oxidoreductase subunit beta: porB.
Step 9: 2-Oxoglutarate <=> Isocitrate. Isocitrate + NADP+ <=> 2-Oxoglutarate + CO2 + NADPH + H+ (R00267, EC 1.1.1.42). Catalysed by isocitrate dehydrogenase: icd (NCTC12225_01317).
Step 10: Isocitrate <=> cis-Aconitate. Isocitrate <=> cis-Aconitate + H2O (R01900, EC 4.2.1.3). Catalysed by aconitate hydratase: acnA (NCTC12225_01631).
Step 11: cis-Aconitate <=> Citrate. Citrate <=> cis-Aconitate + H2O (R01325, EC 4.2.1.3). Catalysed by aconitate hydratase: acnA.
Step 12: Citrate <=> (3S)-Citryl-CoA. Reaction R01322. No gene is listed for this step.
Step 13: (3S)-Citryl-CoA <=> Oxaloacetate + Acetyl-CoA. Reaction R00354. No gene is listed for this step.

Methylcitrate cycle (module M00982, partly present)
Step 1: Oxaloacetate + Propanoyl-CoA <=> 2-Methylcitrate. 2-Methylcitrate + CoA <=> Propanoyl-CoA + Oxaloacetate + H2O (R00931, EC 2.3.3.5). Catalysed by 2-methylcitrate synthase: gltA (NCTC12225_01316).
Step 2: 2-Methylcitrate <=> 2-Methyl-trans-aconitate. Reaction R11263. No gene is listed for this step.
Step 3: 2-Methyl-trans-aconitate <=> (Z)-But-2-ene-1,2,3-tricarboxylate. Reaction R11264. No gene is listed for this step.
Step 4: (Z)-But-2-ene-1,2,3-tricarboxylate <=> (2S,3R)-3-Hydroxybutane-1,2,3-tricarboxylate. (2S,3R)-3-Hydroxybutane-1,2,3-tricarboxylate <=> (Z)-But-2-ene-1,2,3-tricarboxylate + H2O (R04425, EC 4.2.1.99). Catalysed by aconitate hydratase A / 2-methylisocitrate dehydratase: acnA.
Step 5: (2S,3R)-3-Hydroxybutane-1,2,3-tricarboxylate <=> Succinate. Reaction R00409. No gene is listed for this step.
Step 6: Succinate <=> Fumarate. Reaction R02164 (sdhA, sdhB, sdhC), as in step 6 of module M00173.
Step 7: Fumarate <=> (S)-Malate. Reaction R01082 (fumC), as in step 5 of module M00173.
Step 8: (S)-Malate <=> Oxaloacetate. Reaction R00342 (mdh), as in step 4 of module M00173. Alternatively: (S)-Malate + Quinone <=> Oxaloacetate + Hydroquinone (R00361, EC 1.1.5.4). Catalysed by malate dehydrogenase (quinone): mqo2 (NCTC12225_00196), mqo1 (NCTC12225_00519).

Assimilatory nitrate reduction, nitrate => ammonia (module M00531, partly present)
Step 1: Nitrate <=> Nitrite. Nitrite + Acceptor + H2O <=> Nitrate + Reduced acceptor (R00798, EC 1.7.99.-). Catalysed by nitrate reductase / nitrite oxidoreductase, alpha subunit: narG (NCTC12225_00474); nitrate reductase / nitrite oxidoreductase, beta subunit: narH (NCTC12225_00475); nitrate reductase gamma subunit: narI (NCTC12225_00477).
Step 2: Nitrite <=> Ammonia. Ammonia + 3 NAD+ + 2 H2O <=> Nitrite + 3 NADH + 3 H+ (R00787, EC 1.7.1.4). Catalysed by nitrite reductase [NAD(P)H] small subunit: nirD (NCTC12225_00465); nitrite reductase [NAD(P)H] large subunit: nirB (NCTC12225_00464). Alternatively: Ammonia + 3 NADP+ + 2 H2O <=> Nitrite + 3 NADPH + 3 H+ (R00789, EC 1.7.1.4). Catalysed by nitrite reductase [NAD(P)H] small subunit: nirD; nitrite reductase [NAD(P)H] large subunit: nirB.

Further reactions
* Acetyl-CoA <=> Malonyl-CoA. ATP + Acetyl-CoA + HCO3- <=> ADP + Orthophosphate + Malonyl-CoA (R00742, EC 6.4.1.2). Catalysed by acetyl-CoA carboxylase, biotin carboxylase subunit: accC_1 (NCTC12225_01405), accC_2 (NCTC12225_01486); acetyl-CoA carboxylase carboxyl transferase subunit alpha: accA (NCTC12225_01313); acetyl-CoA carboxylase carboxyl transferase subunit beta: accD (NCTC12225_01312); acetyl-CoA carboxylase biotin carboxyl carrier protein: accB_1 (NCTC12225_01404), accB_2 (NCTC12225_01485).
* Propenoyl-CoA <=> Propanoyl-CoA. Propanoyl-CoA + NADP+ <=> Propenoyl-CoA + NADPH + H+ (R00919, EC 1.3.1.-). Catalysed by acrylyl-CoA reductase (NADPH): yhfP (NCTC12225_00514).
* (S)-3-Hydroxybutanoyl-CoA <=> Acetoacetyl-CoA. (S)-3-Hydroxybutanoyl-CoA + NAD+ <=> Acetoacetyl-CoA + NADH + H+ (R01975, EC 1.1.1.35). Catalysed by 3-hydroxyacyl-CoA dehydrogenase: NCTC12225_00210.
* Acetoacetyl-CoA <=> Acetyl-CoA. 2 Acetyl-CoA <=> CoA + Acetoacetyl-CoA (R00238, EC 2.3.1.16, 2.3.1.9). Catalysed by acetyl-CoA C-acetyltransferase: NCTC12225_00111, vraB (NCTC12225_02413); acetyl-CoA acyltransferase: thlA (NCTC12225_00209).
* 2-Hydroxymuconate <=> gamma-Oxalocrotonate (R03966, EC 5.3.2.6). Catalysed by 4-oxalocrotonate tautomerase: dmpI (NCTC12225_01618).
* 2-Hydroxy-5-methyl-cis,cis-muconate <=> 2-Oxo-5-methyl-cis-muconate (R05389, EC 5.3.2.6). Catalysed by 4-oxalocrotonate tautomerase: dmpI.
* Oxaloacetate + Acetyl-CoA <=> Citrate. Citrate + CoA <=> Acetyl-CoA + H2O + Oxaloacetate (R00351, EC 2.3.3.1, 2.3.3.5). Catalysed by citrate synthase: gltA.
* Isocitrate <=> Oxalosuccinate. Isocitrate + NADP+ <=> Oxalosuccinate + NADPH + H+ (R01899, EC 1.1.1.42). Catalysed by isocitrate dehydrogenase: icd.
* Oxalosuccinate <=> 2-Oxoglutarate. Oxalosuccinate <=> 2-Oxoglutarate + CO2 (R00268, EC 1.1.1.42). Catalysed by isocitrate dehydrogenase: icd.
* 2-Oxoglutarate <=> L-Glutamate. L-Glutamate + NADP+ + H2O <=> 2-Oxoglutarate + Ammonia + NADPH + H+ (R00248, EC 1.4.1.13). Catalysed by glutamate synthase (NADPH) large chain: gltB_2 (NCTC12225_02551); glutamate synthase (NADPH) small chain: gltD (NCTC12225_02550).
* 5-Oxopentanoate <=> Glutarate. 5-Oxopentanoate + NAD+ + H2O <=> Glutarate + NADH + H+ (R02401, EC 1.2.1.20). Catalysed by succinate-semialdehyde dehydrogenase / glutarate-semialdehyde dehydrogenase: gabD (NCTC12225_00316).
* Glutaryl-CoA <=> Crotonoyl-CoA. Glutaryl-CoA + Electron-transferring flavoprotein <=> Crotonoyl-CoA + Reduced electron-transferring flavoprotein + CO2 (R02488, EC 1.3.8.6). Catalysed by glutaryl-CoA dehydrogenase: NCTC12225_00211.
* Glycine <=> L-Serine. 5,10-Methylenetetrahydrofolate + Glycine + H2O <=> Tetrahydrofolate + L-Serine (R00945, EC 2.1.2.1). Catalysed by glycine hydroxymethyltransferase: glyA (NCTC12225_00782).
* Hydroxypyruvate <=> D-Glycerate. D-Glycerate + NAD+ <=> Hydroxypyruvate + NADH + H+ (R01388, EC 1.1.1.26). Catalysed by glyoxylate reductase: ghrB_2 (NCTC12225_02134).
* D-Glycerate <=> 2-Phospho-D-glycerate. D-Glycerate + ATP <=> 2-Phospho-D-glycerate + ADP (R08572, EC 2.7.1.165). Catalysed by glycerate 2-kinase: glxK_1 (NCTC12225_00430), glxK_2 (NCTC12225_02225).
* 2-Phospho-D-glycerate <=> Phosphoenolpyruvate. 2-Phospho-D-glycerate <=> Phosphoenolpyruvate + H2O (R00658, EC 4.2.1.11). Catalysed by enolase 1/2/3: eno (NCTC12225_02185).
* 3-Oxoadipyl-CoA <=> Succinyl-CoA. Succinyl-CoA + Acetyl-CoA <=> CoA + 3-Oxoadipyl-CoA (R00829, EC 2.3.1.16). Catalysed by acetyl-CoA acyltransferase: thlA.
* Acetate <=> Acetyl-CoA. ATP + Acetate + CoA <=> AMP + Diphosphate + Acetyl-CoA (R00235, EC 6.2.1.1). Catalysed by acetyl-CoA synthetase: acsA (NCTC12225_01266).
* Formate + Tetrahydrofolate <=> 10-Formyltetrahydrofolate. Tetrahydrofolate + Formate + ATP <=> ADP + Orthophosphate + 10-Formyltetrahydrofolate (R00943, EC 6.3.4.3). Catalysed by formate--tetrahydrofolate ligase: fhs (NCTC12225_01267).
* 10-Formyltetrahydrofolate <=> 5,10-Methenyltetrahydrofolate. 5,10-Methenyltetrahydrofolate + H2O <=> 10-Formyltetrahydrofolate + H+ (R01655, EC 3.5.4.9). Catalysed by methylenetetrahydrofolate dehydrogenase (NADP+) / methenyltetrahydrofolate cyclohydrolase: folD (NCTC12225_01970).
* 5,10-Methenyltetrahydrofolate <=> 5,10-Methylenetetrahydrofolate. 5,10-Methylenetetrahydrofolate + NADP+ <=> 5,10-Methenyltetrahydrofolate + NADPH (R01220, EC 1.5.1.5). Catalysed by methylenetetrahydrofolate dehydrogenase (NADP+) / methenyltetrahydrofolate cyclohydrolase: folD.
* 5,10-Methylenetetrahydrofolate <=> 5-Methyltetrahydrofolate. 5-Methyltetrahydrofolate + NAD+ <=> 5,10-Methylenetetrahydrofolate + NADH + H+ (R07168, EC 1.5.1.54). Catalysed by methionine synthase / methylenetetrahydrofolate reductase (NADH): metH (NCTC12225_02683).
* (2R)-3-Sulfolactate <=> 3-Sulfopyruvate. (2R)-3-Sulfolactate + NAD+ <=> 3-Sulfopyruvate + NADH + H+ (R07136, EC 1.1.1.37). Catalysed by malate dehydrogenase: mdh.
* L-Aspartate <=> 4-Phospho-L-aspartate. ATP + L-Aspartate <=> ADP + 4-Phospho-L-aspartate (R00480, EC 2.7.2.4). Catalysed by aspartate kinase: thrA (NCTC12225_01652).
* 4-Phospho-L-aspartate <=> L-Aspartate 4-semialdehyde. L-Aspartate 4-semialdehyde + Orthophosphate + NADP+ <=> 4-Phospho-L-aspartate + NADPH + H+ (R02291, EC 1.2.1.11). Catalysed by aspartate-semialdehyde dehydrogenase: asd (NCTC12225_01605).
* 3-Oxopropanoate <=> Acetyl-CoA. 3-Oxopropanoate + CoA + NAD+ <=> Acetyl-CoA + CO2 + NADH + H+ (R00705, EC 1.2.1.18, 1.2.1.27). Catalysed by malonate-semialdehyde dehydrogenase (acetylating) / methylmalonate-semialdehyde dehydrogenase: iolA (NCTC12225_00250).
* 3-Oxopropanoate <=> Acetyl-CoA. 3-Oxopropanoate + CoA + NADP+ <=> Acetyl-CoA + CO2 + NADPH + H+ (R00706, EC 1.2.1.18). Catalysed by malonate-semialdehyde dehydrogenase (acetylating) / methylmalonate-semialdehyde dehydrogenase: iolA.
